Bifidobacterium longum NCC2705 SEED model (ModelSEED/ProjectNotebooks): Purine conversions
Organism: Bifidobacterium longum NCC2705
20 reactions and 11 genes.

reaction | equation | compartment | EC | gene rule | PMID
2'-Deoxyguanosine 5'-monophosphate phosphohydrolase | H2O + dGMP → Phosphate + H+ + Deoxyguanosine | cytosol | 3.1.3.5 | peg.15 | -
dGTP triphosphohydrolase | H2O + dGTP ⇌ H+ + Deoxyguanosine + Triphosphate | cytosol | 3.1.5.1 | peg.1084 | -
ATP:AMP phosphotransferase | ATP + dAMP ⇌ ADP + dADP | cytosol | 2.7.4.3 | peg.1521 | -
2'-Deoxyadenosine 5'-monophosphate phosphohydrolase | H2O + dAMP → Phosphate + H+ + Deoxyadenosine | cytosol | 3.1.3.5 | peg.15 | -
Adenosine 5'-monophosphate phosphohydrolase | H2O + AMP → Phosphate + H+ + Adenosine | cytosol | 3.1.3.5 | peg.15 | -
Adenosine ribohydrolase | H2O + Adenosine ⇌ D-Ribose + Adenine | cytosol | 3.2.2.1 | peg.1684 | -
Inosine ribohydrolase | H2O + Inosine ⇌ D-Ribose + HYXN | cytosol | 3.2.2.1 | peg.1684 | -
Guanosine ribohydrolase | H2O + Guanosine ⇌ D-Ribose + Guanine | cytosol | 3.2.2.1 | peg.1684 | -
Xanthosine ribohydrolase | H2O + Xanthosine ⇌ D-Ribose + XAN | cytosol | 3.2.2.1 | peg.1684 | -
GMP:pyrophosphate phosphoribosyltransferase | PRPP + Guanine → PPi + GMP | cytosol | 2.4.2.7 | peg.1599 | -
Guanosine 5'-monophosphate phosphohydrolase | H2O + GMP → Phosphate + H+ + Guanosine | cytosol | 3.1.3.5 | peg.15 | -
IMP:pyrophosphate phosphoribosyltransferase | PRPP + HYXN → PPi + IMP | cytosol | 2.4.2.8 | peg.1599 | -
IMP:L-aspartate ligase (GDP-forming) | GTP + L-Aspartate + IMP → Phosphate + GDP + 2 H+ + Adenylosuccinate | cytosol | 6.3.4.4 | peg.504 | -
N6-(1,2-Dicarboxyethyl)AMP AMP-lyase | Adenylosuccinate ⇌ AMP + Fumarate | cytosol | 4.3.2.2 | peg.1714 | -
IMP:NAD+ oxidoreductase | H2O + NAD + IMP ⇌ NADH + H+ + XMP | cytosol | 1.1.1.205 | (peg.1426) or (peg.1637) | -
Xanthosine-5'-phosphate:L-glutamine amido-ligase (AMP-forming) | H2O + ATP + L-Glutamine + XMP → PPi + AMP + L-Glutamate + H+ + GMP | cytosol | 6.3.5.2 | peg.903 | -
Xanthosine 5'-phosphate phosphohydrolase | H2O + XMP → Phosphate + H+ + Xanthosine | cytosol | 3.1.3.5 | peg.15 | -
Inosine 5'-monophosphate phosphohydrolase | H2O + IMP → Phosphate + H+ + Inosine | cytosol | 3.1.3.5 | peg.15 | -
AMP:pyrophosphate phosphoribosyltransferase | PRPP + Adenine → PPi + AMP | cytosol | 2.4.2.7 | peg.679 | -
ATP:AMP phosphotransferase | ATP + AMP ⇌ 2 ADP | cytosol | 2.7.4.3 | peg.1521 | -

Genes: peg.1684, peg.504, peg.903, peg.15, peg.1714, peg.1084, peg.1521, peg.1426, peg.1637, peg.1599, peg.679